One subsystem of Bordetella pertussis Tohama I SEED model (ModelSEED/ProjectNotebooks), a genome-scale metabolic model of Bordetella pertussis Tohama I: 3 reactions and 2 genes.

1. L-Arginine carboxy-lyase, EC 4.1.1.19
   L-Arginine + H+ => CO2 + Agmatine  (cytosol)
   Genes: peg.159

2. Agmatine amidinohydrolase, EC 3.5.3.11
   H2O + Agmatine <=> Urea + Putrescine  (cytosol)
   Genes: peg.1344

3. L-Ornithine carboxy-lyase, EC 4.1.1.17
   Ornithine + H+ => CO2 + Putrescine  (cytosol)
   Genes: peg.159

Subsystem: Polyamine Metabolism